A KEGG organism pathway
Organism: Mucisphaera calidilacus (Prokaryotes > Bacteria > Planctomycetota > Mucisphaera) (part 2 of 6)
The steps and any description are KEGG's general ones. This genome's genes are matched to them by orthology.

Reaction sequence 9
2) 2-Dehydro-3-deoxy-D-arabino-heptonate 7-phosphate <=> 3-Dehydroquinate. 2-Dehydro-3-deoxy-D-arabino-heptonate 7-phosphate <=> 3-Dehydroquinate + Orthophosphate (R03083, EC 4.2.3.4). Catalysed by 3-dehydroquinate synthase: aroB (Pan265_23670).
3) 3-Dehydroquinate <=> 3-Dehydroshikimate. 3-Dehydroquinate <=> 3-Dehydroshikimate + H2O (R03084, EC 4.2.1.10). Catalysed by 3-dehydroquinate dehydratase / shikimate dehydrogenase: aroE (Pan265_25690).
4) 3-Dehydroshikimate <=> Shikimate. Shikimate + NADP+ <=> 3-Dehydroshikimate + NADPH + H+ (R02413, EC 1.1.1.25). Catalysed by 3-dehydroquinate dehydratase / shikimate dehydrogenase: aroE.
5) Shikimate <=> Shikimate 3-phosphate. ATP + Shikimate <=> ADP + Shikimate 3-phosphate (R02412, EC 2.7.1.71). Catalysed by shikimate kinase: aroL (Pan265_21460).
6) Shikimate 3-phosphate <=> 5-O-(1-Carboxyvinyl)-3-phosphoshikimate. Phosphoenolpyruvate + Shikimate 3-phosphate <=> Orthophosphate + 5-O-(1-Carboxyvinyl)-3-phosphoshikimate (R03460, EC 2.5.1.19). Catalysed by 3-phosphoshikimate 1-carboxyvinyltransferase: aroA (Pan265_06570).
7) 5-O-(1-Carboxyvinyl)-3-phosphoshikimate <=> Chorismate. 5-O-(1-Carboxyvinyl)-3-phosphoshikimate <=> Chorismate + Orthophosphate (R01714, EC 4.2.3.5). Catalysed by chorismate synthase: aroC (Pan265_06690).

Reaction sequence 10
1) Chorismate <=> Anthranilate. Chorismate + Ammonia <=> Anthranilate + Pyruvate + H2O (R00985, EC 4.1.3.27). Catalysed by anthranilate synthase component I: trpE (Pan265_15820); anthranilate synthase component II: trpG (Pan265_22160). Alternatively: Chorismate + L-Glutamine <=> Anthranilate + Pyruvate + L-Glutamate (R00986, EC 4.1.3.27). Catalysed by anthranilate synthase component I: trpE; anthranilate synthase component II: trpG.
2) Anthranilate <=> N-(5-Phospho-D-ribosyl)anthranilate. N-(5-Phospho-D-ribosyl)anthranilate + Diphosphate <=> Anthranilate + 5-Phospho-alpha-D-ribose 1-diphosphate (R01073, EC 2.4.2.18). Catalysed by anthranilate phosphoribosyltransferase: trpD (Pan265_28990).
3) N-(5-Phospho-D-ribosyl)anthranilate <=> 1-(2-Carboxyphenylamino)-1-deoxy-D-ribulose 5-phosphate (R03509, EC 5.3.1.24). Catalysed by phosphoribosylanthranilate isomerase: trpF_1 (Pan265_07060), trpF_2 (Pan265_18030).
4) 1-(2-Carboxyphenylamino)-1-deoxy-D-ribulose 5-phosphate <=> Indoleglycerol phosphate. 1-(2-Carboxyphenylamino)-1-deoxy-D-ribulose 5-phosphate <=> Indoleglycerol phosphate + CO2 + H2O (R03508, EC 4.1.1.48). Catalysed by indole-3-glycerol phosphate synthase: trpC (Pan265_14600).
5) Indoleglycerol phosphate <=> L-Tryptophan. L-Serine + Indoleglycerol phosphate <=> L-Tryptophan + D-Glyceraldehyde 3-phosphate + H2O (R02722, EC 4.2.1.20). Catalysed by tryptophan synthase alpha chain: trpA (Pan265_11190); tryptophan synthase beta chain: trpB_1 (Pan265_12610); tryptophan synthase beta chain: trpB_2 (Pan265_28300).

Reaction sequence 11 (genes listed for only part of it)
1) Geranylgeranyl diphosphate <=> Prephytoene diphosphate. 2 Geranylgeranyl diphosphate <=> Diphosphate + Prephytoene diphosphate (R02065, EC 2.5.1.32). Catalysed by 15-cis-phytoene synthase: crtB_2 (Pan265_16500).
2) Prephytoene diphosphate <=> 15-cis-Phytoene. Prephytoene diphosphate <=> Diphosphate + 15-cis-Phytoene (R04218, EC 2.5.1.32). Catalysed by 15-cis-phytoene synthase: crtB_2.
3) 15-cis-Phytoene <=> 15,9'-dicis-Phytofluene. Reaction R09653. No gene is listed for this step.
4) 15,9'-dicis-Phytofluene <=> 9,15,9'-tricis-zeta-Carotene. Reaction R09654. No gene is listed for this step.
5) 9,15,9'-tricis-zeta-Carotene <=> 9,9'-dicis-zeta-Carotene. Reaction R09655. No gene is listed for this step.
6) 9,9'-dicis-zeta-Carotene <=> 7,9,9'-tricis-Neurosporene. Reaction R09656. No gene is listed for this step.
7) 7,9,9'-tricis-Neurosporene <=> 7,9,7',9'-tetracis-Lycopene. Reaction R09658. No gene is listed for this step.
8) 7,9,7',9'-tetracis-Lycopene <=> Lycopene. Reaction R07512. No gene is listed for this step.
9) From the product of step 2: 15-cis-Phytoene <=> all-trans-Phytofluene. 15-cis-Phytoene + Acceptor <=> all-trans-Phytofluene + Reduced acceptor (R09692, EC 1.3.99.28, 1.3.99.29, 1.3.99.31). Catalysed by phytoene desaturase: carC (Pan265_06370).
10) all-trans-Phytofluene <=> all-trans-zeta-Carotene. all-trans-Phytofluene + Acceptor <=> all-trans-zeta-Carotene + Reduced acceptor (R04787, EC 1.3.99.28, 1.3.99.29, 1.3.99.31). Catalysed by phytoene desaturase: carC.
11) all-trans-zeta-Carotene <=> all-trans-Neurosporene. all-trans-zeta-Carotene + Reduced acceptor + Oxygen <=> all-trans-Neurosporene + 2 H2O + Acceptor (R04798, EC 1.3.99.26, 1.3.99.28, 1.3.99.31). Catalysed by phytoene desaturase: carC.
12) all-trans-Neurosporene <=> Lycopene. all-trans-Neurosporene + Reduced acceptor + Oxygen <=> Lycopene + Acceptor + 2 H2O (R04800, EC 1.3.99.26, 1.3.99.31). Catalysed by phytoene desaturase: carC.

Reaction sequence 12
1) L-Glutamate <=> N-Acetyl-L-glutamate. Acetyl-CoA + L-Glutamate <=> CoA + N-Acetyl-L-glutamate (R00259, EC 2.3.1.1). Catalysed by amino-acid N-acetyltransferase: argA (Pan265_10540); glutamate N-acetyltransferase / amino-acid N-acetyltransferase: argJ (Pan265_17270).
2) N-Acetyl-L-glutamate <=> N-Acetyl-L-glutamate 5-phosphate. ATP + N-Acetyl-L-glutamate <=> ADP + N-Acetyl-L-glutamate 5-phosphate (R02649, EC 2.7.2.8). Catalysed by acetylglutamate kinase: argB (Pan265_18150).
3) N-Acetyl-L-glutamate 5-phosphate <=> N-Acetyl-L-glutamate 5-semialdehyde. N-Acetyl-L-glutamate 5-semialdehyde + Orthophosphate + NADP+ <=> N-Acetyl-L-glutamate 5-phosphate + NADPH + H+ (R03443, EC 1.2.1.38). Catalysed by N-acetyl-gamma-glutamyl-phosphate reductase: argC (Pan265_04830).
4) N-Acetyl-L-glutamate 5-semialdehyde <=> N-Acetylornithine. N-Acetylornithine + 2-Oxoglutarate <=> N-Acetyl-L-glutamate 5-semialdehyde + L-Glutamate (R02283, EC 2.6.1.11). Catalysed by acetylornithine/N-succinyldiaminopimelate aminotransferase: argD (Pan265_11030).
5) N-Acetylornithine <=> L-Ornithine. N-Acetylornithine + L-Glutamate <=> L-Ornithine + N-Acetyl-L-glutamate (R02282, EC 2.3.1.35). Catalysed by glutamate N-acetyltransferase / amino-acid N-acetyltransferase: argJ.

Reaction sequence 13
1) IMP <=> Xanthosine 5'-phosphate. IMP + NAD+ + H2O <=> Xanthosine 5'-phosphate + NADH + H+ (R01130, EC 1.1.1.205). Catalysed by IMP dehydrogenase: guaB (Pan265_23310).
2) Xanthosine 5'-phosphate <=> GMP. ATP + Xanthosine 5'-phosphate + Ammonia <=> AMP + Diphosphate + GMP (R01230, EC 6.3.5.2). Catalysed by GMP synthase (glutamine-hydrolysing): guaA_1 (Pan265_23680). Alternatively: ATP + Xanthosine 5'-phosphate + L-Glutamine + H2O <=> AMP + Diphosphate + GMP + L-Glutamate (R01231, EC 6.3.5.2). Catalysed by GMP synthase (glutamine-hydrolysing): guaA_1.
3) GMP <=> GDP. ATP + GMP <=> ADP + GDP (R00332, EC 2.7.4.8). Catalysed by guanylate kinase: gmk (Pan265_15970).
4) GDP <=> GTP. ATP + GDP <=> ADP + GTP (R00330, EC 2.7.4.6). Catalysed by nucleoside-diphosphate kinase: ndk (Pan265_10940).

Reaction sequence 14
1) UMP <=> UDP. ATP + UMP <=> ADP + UDP (R00158, EC 2.7.4.22). Catalysed by uridylate kinase: pyrH (Pan265_21330).
2) UDP <=> UTP. ATP + UDP <=> ADP + UTP (R00156, EC 2.7.4.6). Catalysed by nucleoside-diphosphate kinase: ndk.
3) UTP <=> CTP. ATP + UTP + Ammonia <=> ADP + Orthophosphate + CTP (R00571, EC 6.3.4.2). Catalysed by CTP synthase: pyrG (Pan265_16590). Alternatively: ATP + UTP + L-Glutamine + H2O <=> ADP + Orthophosphate + CTP + L-Glutamate (R00573, EC 6.3.4.2). Catalysed by CTP synthase: pyrG.
4) CTP <=> CDP. ATP + CDP <=> ADP + CTP (R00570, EC 2.7.4.6). Catalysed by nucleoside-diphosphate kinase: ndk.

Reaction sequence 15
1) L-Aspartate <=> Iminoaspartate. L-Aspartate + Oxygen <=> Iminoaspartate + Hydrogen peroxide (R00481, EC 1.4.3.16). Catalysed by L-aspartate oxidase: nadB (Pan265_12060).
2) Iminoaspartate <=> Quinolinate. Quinolinate + 2 H2O + Orthophosphate <=> Iminoaspartate + Glycerone phosphate (R04292, EC 2.5.1.72). Catalysed by quinolinate synthase: nadA (Pan265_06480).
3) Quinolinate <=> Nicotinate D-ribonucleotide. Nicotinate D-ribonucleotide + Diphosphate + CO2 <=> Quinolinate + 5-Phospho-alpha-D-ribose 1-diphosphate (R03348, EC 2.4.2.19). Catalysed by nicotinate-nucleotide pyrophosphorylase (carboxylating): nadC (Pan265_11460).
4) Nicotinate D-ribonucleotide <=> Deamino-NAD+. ATP + Nicotinate D-ribonucleotide <=> Diphosphate + Deamino-NAD+ (R03005, EC 2.7.7.18). Catalysed by nicotinate-nucleotide adenylyltransferase: nadD (Pan265_14280).
5) Deamino-NAD+ <=> NAD+. ATP + Deamino-NAD+ + L-Glutamine + H2O <=> AMP + Diphosphate + NAD+ + L-Glutamate (R00257, EC 6.3.5.1). Catalysed by NAD+ synthase (glutamine-hydrolysing): nadE_2 (Pan265_23230).

Reaction sequence 16
1) L-Valine <=> 3-Methyl-2-oxobutanoic acid. Reaction R01214 (ilvE_1), as in step 5 of reaction sequence 4.
2) 3-Methyl-2-oxobutanoic acid <=> 2-Dehydropantoate. 5,10-Methylenetetrahydrofolate + 3-Methyl-2-oxobutanoic acid + H2O <=> Tetrahydrofolate + 2-Dehydropantoate (R01226, EC 2.1.2.11). Catalysed by 3-methyl-2-oxobutanoate hydroxymethyltransferase: panB (Pan265_22680).
3) 2-Dehydropantoate <=> (R)-Pantoate. (R)-Pantoate + NADP+ <=> 2-Dehydropantoate + NADPH + H+ (R02472, EC 1.1.1.169). Catalysed by 2-dehydropantoate 2-reductase: Pan265_06740.
4) New starting compound: L-Aspartate <=> beta-Alanine. L-Aspartate <=> beta-Alanine + CO2 (R00489, EC 4.1.1.11). Catalysed by aspartate 1-decarboxylase: panD (Pan265_14660).
5) (R)-Pantoate + beta-Alanine <=> Pantothenate. ATP + (R)-Pantoate + beta-Alanine <=> AMP + Diphosphate + Pantothenate (R02473, EC 6.3.2.1). Catalysed by pantoate--beta-alanine ligase: panC (Pan265_29080).

Reaction sequence 17
1) Pantothenate <=> D-4'-Phosphopantothenate. ATP + Pantothenate <=> ADP + D-4'-Phosphopantothenate (R03018, EC 2.7.1.33). Catalysed by type III pantothenate kinase: coaX (Pan265_17920).
2) D-4'-Phosphopantothenate <=> (R)-4'-Phosphopantothenoyl-L-cysteine. CTP + D-4'-Phosphopantothenate + L-Cysteine <=> CMP + Diphosphate + (R)-4'-Phosphopantothenoyl-L-cysteine (R04231, EC 6.3.2.5). Catalysed by phosphopantothenoylcysteine decarboxylase / phosphopantothenate---cysteine ligase: coaBC_2 (Pan265_28900).
3) (R)-4'-Phosphopantothenoyl-L-cysteine <=> Pantetheine 4'-phosphate. (R)-4'-Phosphopantothenoyl-L-cysteine <=> Pantetheine 4'-phosphate + CO2 (R03269, EC 4.1.1.36). Catalysed by phosphopantothenoylcysteine decarboxylase / phosphopantothenate---cysteine ligase: coaBC_2.
4) Pantetheine 4'-phosphate <=> Dephospho-CoA. ATP + Pantetheine 4'-phosphate <=> Diphosphate + Dephospho-CoA (R03035, EC 2.7.7.3). Catalysed by pantetheine-phosphate adenylyltransferase: coaD (Pan265_07350).
5) Dephospho-CoA <=> CoA. ATP + Dephospho-CoA <=> ADP + CoA (R00130, EC 2.7.1.24). Catalysed by dephospho-CoA kinase: coaE (Pan265_19680).

Reaction sequence 18
1) Pimeloyl-[acyl-carrier protein] <=> 8-Amino-7-oxononanoate. Pimeloyl-[acyl-carrier protein] + L-Alanine <=> 8-Amino-7-oxononanoate + Acyl-carrier protein + CO2 (R10124, EC 2.3.1.47). Catalysed by 8-amino-7-oxononanoate synthase: bioF (Pan265_12270).
2) New starting compound: Pimeloyl-CoA <=> 8-Amino-7-oxononanoate. Pimeloyl-CoA + L-Alanine <=> 8-Amino-7-oxononanoate + CoA + CO2 (R03210, EC 2.3.1.47). Catalysed by 8-amino-7-oxononanoate synthase: bioF.
3) 8-Amino-7-oxononanoate <=> 7,8-Diaminononanoate. S-Adenosyl-L-methionine + 8-Amino-7-oxononanoate <=> S-Adenosyl-4-methylthio-2-oxobutanoate + 7,8-Diaminononanoate (R03231, EC 2.6.1.62). Catalysed by adenosylmethionine---8-amino-7-oxononanoate aminotransferase: bioA (Pan265_28610).
4) 7,8-Diaminononanoate <=> Dethiobiotin. ATP + 7,8-Diaminononanoate + CO2 <=> ADP + Orthophosphate + Dethiobiotin (R03182, EC 6.3.3.3). Catalysed by dethiobiotin synthetase: bioD1 (Pan265_23420).
5) Dethiobiotin <=> Biotin. Dethiobiotin + Sulfur donor + 2 S-Adenosyl-L-methionine + 2 e- + 2 H+ <=> Biotin + 2 L-Methionine + 2 5'-Deoxyadenosine (R01078, EC 2.8.1.6). Catalysed by biotin synthase: bioB (Pan265_18360).

Reaction sequence 19
1) IMP <=> N6-(1,2-Dicarboxyethyl)-AMP. GTP + IMP + L-Aspartate <=> GDP + Orthophosphate + N6-(1,2-Dicarboxyethyl)-AMP (R01135, EC 6.3.4.4). Catalysed by adenylosuccinate synthase: purA (Pan265_10060).
2) N6-(1,2-Dicarboxyethyl)-AMP <=> AMP. N6-(1,2-Dicarboxyethyl)-AMP <=> Fumarate + AMP (R01083, EC 4.3.2.2). Catalysed by adenylosuccinate lyase: purB.
3) AMP <=> ADP. ATP + AMP <=> 2 ADP (R00127, EC 2.7.4.3). Catalysed by adenylate kinase: Pan265_17880, adk (Pan265_28860).
4) ADP <=> ATP. ATP + NDP <=> ADP + Nucleoside triphosphate (R00331, EC 2.7.4.6). Catalysed by nucleoside-diphosphate kinase: ndk.

Reaction sequence 20
1) Sulfate <=> Adenylyl sulfate. ATP + Sulfate <=> Diphosphate + Adenylyl sulfate (R00529, EC 2.7.7.4). Catalysed by bifunctional enzyme CysN/CysC: cysNC (Pan265_05370); sulfate adenylyltransferase subunit 2: cysD (Pan265_05360).
2) Adenylyl sulfate <=> 3'-Phosphoadenylyl sulfate. ATP + Adenylyl sulfate <=> ADP + 3'-Phosphoadenylyl sulfate (R00509, EC 2.7.1.25). Catalysed by adenylylsulfate kinase: cysC (Pan265_05340); bifunctional enzyme CysN/CysC: cysNC.
3) 3'-Phosphoadenylyl sulfate <=> Sulfite. Thioredoxin + 3'-Phosphoadenylyl sulfate <=> Thioredoxin disulfide + Sulfite + Adenosine 3',5'-bisphosphate (R02021, EC 1.8.4.8). Catalysed by phosphoadenosine phosphosulfate reductase: cysH (Pan265_20220).
4) Sulfite <=> Hydrogen sulfide. Hydrogen sulfide + 6 Oxidized ferredoxin + 3 H2O <=> Sulfite + 6 Reduced ferredoxin + 6 H+ (R00859, EC 1.8.7.1). Catalysed by sulfite reductase (ferredoxin): sir (Pan265_07140).

Reaction sequence 21
1) Glycine + Lipoylprotein <=> [Protein]-S8-aminomethyldihydrolipoyllysine + CO2 (R03425, EC 1.4.4.2). Catalysed by glycine cleavage system P protein (glycine dehydrogenase): gcvP (Pan265_27170).
2) [Protein]-S8-aminomethyldihydrolipoyllysine + Tetrahydrofolate <=> Dihydrolipoylprotein + 5,10-Methylenetetrahydrofolate + Ammonia (R04125, EC 2.1.2.10). Catalysed by glycine cleavage system T protein (aminomethyltransferase): gcvT_1 (Pan265_08360).
3) Dihydrolipoylprotein <=> Lipoylprotein. Dihydrolipoylprotein + NAD+ <=> Lipoylprotein + NADH + H+ (R03815, EC 1.8.1.4). Catalysed by dihydrolipoyl dehydrogenase: lpd_1, lpd_2.
4) From the substrate of step 2: Glycine + Tetrahydrofolate <=> Ammonia + 5,10-Methylenetetrahydrofolate. Glycine + Tetrahydrofolate + NAD+ <=> 5,10-Methylenetetrahydrofolate + Ammonia + CO2 + NADH + H+ (R01221, EC 1.4.1.27). Catalysed by glycine cleavage system P protein (glycine dehydrogenase): gcvP; dihydrolipoyl dehydrogenase: lpd_1, lpd_2; glycine cleavage system T protein (aminomethyltransferase): gcvT_1; glycine cleavage system H protein: gcvH (Pan265_21790).

Reaction sequence 22
1) 3-Methyl-2-oxobutanoic acid + Acetyl-CoA <=> alpha-Isopropylmalate. alpha-Isopropylmalate + CoA <=> Acetyl-CoA + 3-Methyl-2-oxobutanoic acid + H2O (R01213, EC 2.3.3.13). Catalysed by 2-isopropylmalate synthase: leuA_1 (Pan265_02490), leuA_2 (Pan265_07050).
2) alpha-Isopropylmalate => (2R,3S)-3-Isopropylmalate. alpha-Isopropylmalate <=> 2-Isopropylmaleate + H2O (R03968, EC 4.2.1.33). Catalysed by 3-isopropylmalate/(R)-2-methylmalate dehydratase large subunit: dmdA (Pan265_24660); 3-isopropylmalate/(R)-2-methylmalate dehydratase small subunit: dmdB (Pan265_10400). Then: (2R,3S)-3-Isopropylmalate <=> 2-Isopropylmaleate + H2O (R04001, EC 4.2.1.33). Catalysed by 3-isopropylmalate/(R)-2-methylmalate dehydratase large subunit: dmdA; 3-isopropylmalate/(R)-2-methylmalate dehydratase small subunit: dmdB.
3) (2R,3S)-3-Isopropylmalate <=> 4-Methyl-2-oxopentanoate. (2R,3S)-3-Isopropylmalate + NAD+ <=> (2S)-2-Isopropyl-3-oxosuccinate + NADH + H+ (R04426, EC 1.1.1.85). Catalysed by 3-isopropylmalate dehydrogenase: leuB (Pan265_18470). Then: 4-Methyl-2-oxopentanoate + CO2 <=> (2S)-2-Isopropyl-3-oxosuccinate (R01652). Non-enzymatic.

Reaction sequence 23 (genes listed for only part of it)
1) Acetyl-CoA <=> Malonyl-CoA. ATP + Acetyl-CoA + HCO3- <=> ADP + Orthophosphate + Malonyl-CoA (R00742, EC 6.4.1.2). Catalysed by acetyl-CoA carboxylase, biotin carboxylase subunit: accC (Pan265_17550); acetyl-CoA carboxylase carboxyl transferase subunit alpha: accA (Pan265_15000); acetyl-CoA carboxylase carboxyl transferase subunit beta: accD (Pan265_10880); acetyl-CoA carboxylase biotin carboxyl carrier protein: accB (Pan265_17560).
2) Malonyl-CoA <=> Malonyl-[acyl-carrier protein]. Malonyl-CoA + Acyl-carrier protein <=> CoA + Malonyl-[acyl-carrier protein] (R01626, EC 2.3.1.39). Catalysed by [acyl-carrier-protein] S-malonyltransferase: fabD (Pan265_09490).
3) From the substrate of step 1: Acetyl-CoA <=> Acetyl-[acyl-carrier protein]. Reaction R01624. No gene is listed for this step.
4) Acetyl-[acyl-carrier protein] + Malonyl-[acyl-carrier protein] <=> Acetoacetyl-[acp]. Reaction R04355 (fabF_1, fabF_2, fabF_3, fabF_4), as in step 1 of reaction sequence 1.
- Alternative to steps 3-4: Acetyl-CoA + Malonyl-[acyl-carrier protein] <=> Acetoacetyl-[acp]. Acetyl-CoA + Malonyl-[acyl-carrier protein] <=> Acetoacetyl-[acp] + CoA + CO2 (R10707, EC 2.3.1.180). Catalysed by 3-oxoacyl-[acyl-carrier-protein] synthase III: fabH (Pan265_09500).

Reaction sequence 24
1) Pyruvate + Thiamin diphosphate => 2-(alpha-Hydroxyethyl)thiamine diphosphate. Pyruvate + Thiamin diphosphate <=> 2-(alpha-Hydroxyethyl)thiamine diphosphate + CO2 (R00014, EC 1.2.4.1, 2.2.1.6). Catalysed by pyruvate dehydrogenase E1 component subunit alpha: acoA (Pan265_27650); pyruvate dehydrogenase E1 component subunit beta: bfmBAB (Pan265_27670); acetolactate synthase I/II/III large subunit: ilvB, budB; acetolactate synthase I/III small subunit: ilvH.
2) 2-(alpha-Hydroxyethyl)thiamine diphosphate + Enzyme N6-(lipoyl)lysine <=> [Dihydrolipoyllysine-residue acetyltransferase] S-acetyldihydrolipoyllysine + Thiamin diphosphate (R03270, EC 1.2.4.1). Catalysed by pyruvate dehydrogenase E1 component subunit alpha: acoA; pyruvate dehydrogenase E1 component subunit beta: bfmBAB.
3) [Dihydrolipoyllysine-residue acetyltransferase] S-acetyldihydrolipoyllysine => Acetyl-CoA + Enzyme N6-(dihydrolipoyl)lysine. Acetyl-CoA + Enzyme N6-(dihydrolipoyl)lysine <=> CoA + [Dihydrolipoyllysine-residue acetyltransferase] S-acetyldihydrolipoyllysine (R02569, EC 2.3.1.12). Catalysed by pyruvate dehydrogenase E2 component (dihydrolipoyllysine-residue acetyltransferase): pdhC (Pan265_27680).
- Alternative to steps 1-3: Pyruvate <=> Acetyl-CoA. Pyruvate + CoA + NAD+ <=> Acetyl-CoA + CO2 + NADH + H+ (R00209, EC 1.2.1.104). Catalysed by pyruvate dehydrogenase E1 component subunit alpha: acoA; pyruvate dehydrogenase E1 component subunit beta: bfmBAB; dihydrolipoyl dehydrogenase: lpd_1, lpd_2; pyruvate dehydrogenase E2 component (dihydrolipoyllysine-residue acetyltransferase): pdhC. Alternatively: 2 Reduced ferredoxin + Acetyl-CoA + CO2 + 2 H+ <=> 2 Oxidized ferredoxin + Pyruvate + CoA (R01196, EC 1.2.7.1, 1.2.7.11). Catalysed by 2-oxoglutarate/2-oxoacid ferredoxin oxidoreductase subunit alpha: korA; 2-oxoglutarate/2-oxoacid ferredoxin oxidoreductase subunit beta: korB; pyruvate-ferredoxin/flavodoxin oxidoreductase: nifJ (Pan265_09300). Alternatively: Pyruvate + CoA + Oxidized flavodoxin <=> Acetyl-CoA + CO2 + Reduced flavodoxin (R10866, EC 1.2.8.1). Catalysed by pyruvate-ferredoxin/flavodoxin oxidoreductase: nifJ.
4) Enzyme N6-(dihydrolipoyl)lysine <=> Enzyme N6-(lipoyl)lysine. Reaction R07618 (lpd_1, lpd_2), as in step 6 of reaction sequence 2.

Reaction sequence 25
1) D-Glucose 1-phosphate <=> dTDP-glucose. dTTP + D-Glucose 1-phosphate <=> Diphosphate + dTDP-glucose (R02328, EC 2.7.7.24). Catalysed by glucose-1-phosphate thymidylyltransferase: rmlA (Pan265_05290).
2) dTDP-glucose <=> dTDP-4-oxo-6-deoxy-D-glucose. dTDP-glucose <=> dTDP-4-oxo-6-deoxy-D-glucose + H2O (R06513, EC 4.2.1.46). Catalysed by dTDP-glucose 4,6-dehydratase: rfbB_2 (Pan265_05280).
3) dTDP-4-oxo-6-deoxy-D-glucose <=> dTDP-4-dehydro-beta-L-rhamnose (R06514, EC 5.1.3.13). Catalysed by dTDP-4-dehydrorhamnose 3,5-epimerase: rmlC (Pan265_05310).
4) dTDP-4-dehydro-beta-L-rhamnose <=> dTDP-L-rhamnose. dTDP-L-rhamnose + NADP+ <=> dTDP-4-dehydro-beta-L-rhamnose + NADPH + H+ (R02777, EC 1.1.1.133). Catalysed by dTDP-4-dehydrorhamnose reductase: rmlD (Pan265_05320).

Reaction sequence 26
1) Octanoyl-[acp] <=> [Lipoyl-carrier protein E2]-N6-octanoyl-L-lysine. Octanoyl-[acp] + Lipoyl-carrier protein E2 <=> [Lipoyl-carrier protein E2]-N6-octanoyl-L-lysine + Acyl-carrier protein (R12427, EC 2.3.1.181). Catalysed by lipoyl(octanoyl) transferase: lipB (Pan265_05000).
2) [Lipoyl-carrier protein E2]-N6-octanoyl-L-lysine <=> Enzyme N6-(dihydrolipoyl)lysine. [Lipoyl-carrier protein E2]-N6-octanoyl-L-lysine + [Fe-S] cluster scaffold protein carrying a [4Fe-4S]2+ cluster + 2 S-Adenosyl-L-methionine + 2 Reduced [2Fe-2S] ferredoxin + 8 H+ <=> Enzyme N6-(dihydrolipoyl)lysine + [Fe-S] cluster scaffold protein + 2 Hydrogen sulfide + 4 Fe2+ + 2 L-Methionine + 2 5'-Deoxyadenosine + 2 Oxidized [2Fe-2S] ferredoxin (R12423, EC 2.8.1.8). Catalysed by lipoyl synthase: lipA (Pan265_20040).
3) From the substrate of step 1: Octanoyl-[acp] <=> [Glycine cleavage system H]-N6-octanoyl-L-lysine. Octanoyl-[acp] + Glycine cleavage system H <=> [Glycine cleavage system H]-N6-octanoyl-L-lysine + Acyl-carrier protein (R12428, EC 2.3.1.181). Catalysed by lipoyl(octanoyl) transferase: lipB.
4) [Glycine cleavage system H]-N6-octanoyl-L-lysine <=> Dihydrolipoylprotein. [Glycine cleavage system H]-N6-octanoyl-L-lysine + [Fe-S] cluster scaffold protein carrying a [4Fe-4S]2+ cluster + 2 S-Adenosyl-L-methionine + 2 Reduced [2Fe-2S] ferredoxin + 8 H+ <=> Dihydrolipoylprotein + [Fe-S] cluster scaffold protein + 2 Hydrogen sulfide + 4 Fe2+ + 2 L-Methionine + 2 5'-Deoxyadenosine + 2 Oxidized [2Fe-2S] ferredoxin (R12424, EC 2.8.1.8). Catalysed by lipoyl synthase: lipA.

Reaction sequence 27
1) Chorismate <=> Prephenate (R01715, EC 5.4.99.5). Catalysed by chorismate mutase / prephenate dehydratase: pheA (Pan265_11410).
2) Prephenate <=> Phenylpyruvate. Prephenate <=> Phenylpyruvate + H2O + CO2 (R01373, EC 4.2.1.51). Catalysed by chorismate mutase / prephenate dehydratase: pheA.
3) Phenylpyruvate <=> L-Phenylalanine. L-Phenylalanine + 2-Oxoglutarate <=> Phenylpyruvate + L-Glutamate (R00694, EC 2.6.1.57, 2.6.1.9). Catalysed by histidinol-phosphate aminotransferase: hisC (Pan265_15170); aromatic-amino-acid transaminase: aspC (Pan265_20590).

Reaction sequence 28
1) Chorismate <=> Prephenate. Reaction R01715 (pheA), as in step 1 of reaction sequence 27.
2) Prephenate <=> 3-(4-Hydroxyphenyl)pyruvate. Prephenate + NAD+ <=> 3-(4-Hydroxyphenyl)pyruvate + CO2 + NADH + H+ (R01728, EC 1.3.1.12). Catalysed by prephenate dehydrogenase: tyrA (Pan265_14990).
3) 3-(4-Hydroxyphenyl)pyruvate <=> L-Tyrosine. L-Tyrosine + 2-Oxoglutarate <=> 3-(4-Hydroxyphenyl)pyruvate + L-Glutamate (R00734, EC 2.6.1.57, 2.6.1.9). Catalysed by histidinol-phosphate aminotransferase: hisC; aromatic-amino-acid transaminase: aspC.

Reaction sequence 29
1) L-Glutamate <=> L-Glutamyl 5-phosphate. ATP + L-Glutamate <=> ADP + L-Glutamyl 5-phosphate (R00239, EC 2.7.2.11). Catalysed by glutamate 5-kinase: proB (Pan265_23610).
2) L-Glutamyl 5-phosphate <=> L-Glutamate 5-semialdehyde. L-Glutamate 5-semialdehyde + Orthophosphate + NADP+ <=> L-Glutamyl 5-phosphate + NADPH + H+ (R03313, EC 1.2.1.41). Catalysed by glutamate-5-semialdehyde dehydrogenase: proA (Pan265_19640).
3) L-Glutamate 5-semialdehyde <=> (S)-1-Pyrroline-5-carboxylate. L-Glutamate 5-semialdehyde <=> (S)-1-Pyrroline-5-carboxylate + H2O (R03314). Non-enzymatic.
4) (S)-1-Pyrroline-5-carboxylate <=> L-Proline. L-Proline + NADP+ <=> (S)-1-Pyrroline-5-carboxylate + NADPH + H+ (R01251, EC 1.5.1.2). Catalysed by pyrroline-5-carboxylate reductase: proC (Pan265_14980).

Reaction sequence 30
1) Phosphatidate <=> CDP-diacylglycerol. CTP + Phosphatidate <=> Diphosphate + CDP-diacylglycerol (R01799, EC 2.7.7.41). Catalysed by phosphatidate cytidylyltransferase: cdsA (Pan265_05060).
2) CDP-diacylglycerol <=> Phosphatidylserine. CDP-diacylglycerol + L-Serine <=> CMP + Phosphatidylserine (R01800, EC 2.7.8.8). Catalysed by CDP-diacylglycerol---serine O-phosphatidyltransferase: Pan265_10140.
3) Phosphatidylserine <=> Phosphatidylethanolamine. Phosphatidylserine <=> Phosphatidylethanolamine + CO2 (R02055, EC 4.1.1.65). Catalysed by phosphatidylserine decarboxylase: Pan265_15440.

Reaction sequence 31
1) Carbamoyl phosphate + L-Ornithine <=> L-Citrulline. Carbamoyl phosphate + L-Ornithine <=> Orthophosphate + L-Citrulline (R01398, EC 2.1.3.3). Catalysed by ornithine carbamoyltransferase: argF (Pan265_18140).
2) L-Citrulline + L-Aspartate <=> N-(L-Arginino)succinate. ATP + L-Citrulline + L-Aspartate <=> AMP + Diphosphate + N-(L-Arginino)succinate (R01954, EC 6.3.4.5). Catalysed by argininosuccinate synthase: argG (Pan265_01660).
3) N-(L-Arginino)succinate <=> L-Arginine + Fumarate. N-(L-Arginino)succinate <=> Fumarate + L-Arginine (R01086, EC 4.3.2.1). Catalysed by argininosuccinate lyase: Pan265_00070.

Reaction sequence 32
1) D-Fructose 6-phosphate <=> D-Mannose 6-phosphate. D-Mannose 6-phosphate <=> D-Fructose 6-phosphate (R00772, EC 5.3.1.8). Catalysed by mannose-6-phosphate isomerase: gmuF (Pan265_14390).
2) D-Mannose 6-phosphate <=> D-Mannose 1-phosphate (R01818, EC 5.4.2.8). Catalysed by phosphomannomutase: algC_1 (Pan265_23570), algC_2 (Pan265_26900).
3) D-Mannose 1-phosphate <=> GDP-mannose. GTP + D-Mannose 1-phosphate <=> Diphosphate + GDP-mannose (R00885, EC 2.7.7.13). Catalysed by mannose-1-phosphate guanylyltransferase: manC (Pan265_25480).

Reaction sequence 33
1) L-Serine <=> O-Acetyl-L-serine. L-Serine + Acetyl-CoA <=> O-Acetyl-L-serine + CoA (R00586, EC 2.3.1.30). Catalysed by serine O-acetyltransferase: cysE_1 (Pan265_08120), cysE_2 (Pan265_28590).
2) O-Acetyl-L-serine + Hydrogen sulfide <=> L-Cysteine. O-Acetyl-L-serine + Hydrogen sulfide <=> L-Cysteine + Acetate (R00897, EC 2.5.1.47). Catalysed by cysteine synthase: cysK (Pan265_04690).

Reaction sequence 34
1) Acetyl-CoA <=> Acetyl phosphate. Acetyl-CoA + Orthophosphate <=> CoA + Acetyl phosphate (R00230, EC 2.3.1.8). Catalysed by putative phosphotransacetylase: pduL (Pan265_18780).
2) Acetyl phosphate <=> Acetate. ATP + Acetate <=> ADP + Acetyl phosphate (R00315, EC 2.7.2.1). Catalysed by acetate kinase: ackA (Pan265_18750).

Reaction sequence 35
1) GDP-mannose <=> GDP-4-dehydro-6-deoxy-D-mannose. GDP-mannose <=> GDP-4-dehydro-6-deoxy-D-mannose + H2O (R00888, EC 4.2.1.47). Catalysed by GDPmannose 4,6-dehydratase: gmd (Pan265_16540).
2) GDP-4-dehydro-6-deoxy-D-mannose <=> GDP-L-fucose. GDP-L-fucose + NADP+ <=> GDP-4-dehydro-6-deoxy-D-mannose + NADPH + H+ (R05692, EC 1.1.1.271). Catalysed by GDP-L-fucose synthase: fcl (Pan265_06510), gerKI (Pan265_07920).

Reaction sequence 36
1) UDP-glucose <=> UDP-glucuronate. UDP-glucose + H2O + 2 NAD+ <=> UDP-glucuronate + 2 NADH + 2 H+ (R00286, EC 1.1.1.22). Catalysed by UDPglucose 6-dehydrogenase: algD (Pan265_06320), tuaD (Pan265_07150).
2) UDP-glucuronate <=> UDP-D-galacturonate (R01385, EC 5.1.3.6). Catalysed by UDP-glucuronate 4-epimerase: Pan265_02480.

Reaction sequence 37 (genes listed for only part of it)
1) GTP <=> Formamidopyrimidine nucleoside triphosphate. Reaction R00428 (folE2), as in step 1 of reaction sequence 8.
2) Formamidopyrimidine nucleoside triphosphate <=> 2,5-Diaminopyrimidine nucleoside triphosphate. Reaction R05046 (folE2), as in step 2 of reaction sequence 8.
3) 2,5-Diaminopyrimidine nucleoside triphosphate <=> 2,5-Diamino-6-(5'-triphosphoryl-3',4'-trihydroxy-2'-oxopentyl)-amino-4-oxopyrimidine. Reaction R05048 (folE2), as in step 3 of reaction sequence 8.
4) 2,5-Diamino-6-(5'-triphosphoryl-3',4'-trihydroxy-2'-oxopentyl)-amino-4-oxopyrimidine <=> 7,8-Dihydroneopterin 3'-triphosphate. Reaction R04639 (folE2), as in step 4 of reaction sequence 8.
5) 7,8-Dihydroneopterin 3'-triphosphate <=> Dihydroneopterin phosphate. Reaction R04638. No gene is listed for this step.
6) Dihydroneopterin phosphate <=> 7,8-Dihydroneopterin. Reaction R04621. No gene is listed for this step.

Name of this pathway: Metabolic pathways - Mucisphaera calidilacus
KEGG pathway mcad01100
